Reactions with no subsystem in Komagataella phaffii GS115 (part 65 of 129)
Subsystem of modelPP_PHO (edkerk/pcSecYeastSpecies), a genome-scale metabolic model of Komagataella phaffii GS115. It holds 18092 reactions and 849 genes.

11425. PAS_chr1-4_0617_Post_translation_PSTA_sec_SEC61SEC63C_complex
   PAS_chr1-4_0617_translocate_2 => PAS_chr1-4_0617_translocate_3  (cytoplasm)

11426. PAS_chr1-4_0619_Post_translation_PSTA_sec_RAC_complex
   PAS_chr1-4_0619_peptide => PAS_chr1-4_0619_translocate_1  (cytoplasm)

11427. PAS_chr1-4_0619_Post_translation_PSTA_sec_Ssa1_Ydj1_Snl1_complex
   H2O + ATP + PAS_chr1-4_0619_translocate_1 => H+ + Phosphate + ADP + PAS_chr1-4_0619_translocate_2  (cytoplasm)

11428. PAS_chr1-4_0619_Post_translation_PSTA_sec_SEC61SEC63C_complex
   PAS_chr1-4_0619_translocate_2 => PAS_chr1-4_0619_translocate_3  (cytoplasm)

11429. PAS_chr1-4_0644 folding into c (PAS_chr1-4_0644_folding_c)
   PAS_chr1-4_0644_peptide => PAS_chr1-4_0644_folding  (cytoplasm)

11430. PAS_chr1-4_0644 Misfolding (PAS_chr1-4_0644_misfold_c)
   PAS_chr1-4_0644_folding => PAS_chr1-4_0644_misfolding  (cytoplasm)

11431. PAS_chr1-4_0644 Misfolding (PAS_chr1-4_0644_degradation_misfolding_c)
   PAS_chr1-4_0644_misfolding => PAS_chr1-4_0644_subunit  (cytoplasm)

11432. r_PAS_chr1-4_0644_subunit_degradation
   891 H2O + 891 ATP + PAS_chr1-4_0644_subunit => 891 H+ + 891 Phosphate + 36 L-Glutamine + 41 L-Glutamate + 891 ADP + 11 L-Methionine + 52 L-Serine + 36 L-Alanine + 42 L-Aspartate + 35 Glycine + 44 L-Asparagine + 25 L-Arginine + 25 L-Phenylalanine + 58 L-Lysine + 17 L-Tyrosine + 40 L-Threonine + 5 L-Cysteine + 69 L-Leucine + 12 L-Histidine + 40 L-Valine + 34 L-Proline + 65 L-Isoleucine  (cytoplasm)

11433. sec_Vps1p_Chc1p_Clc1p_complex_formation
   PAS_chr1-4_0644_folding + PAS_chr1-4_0158_folding + PAS_chr1-4_0546_folding => sec_Vps1p_Chc1p_Clc1p_complex  (cytoplasm)

11434. PAS_chr1-4_0659 folding into c (PAS_chr1-4_0659_folding_c)
   PAS_chr1-4_0659_peptide => PAS_chr1-4_0659_folding  (cytoplasm)

11435. PAS_chr1-4_0659 Misfolding (PAS_chr1-4_0659_misfold_c)
   PAS_chr1-4_0659_folding => PAS_chr1-4_0659_misfolding  (cytoplasm)

11436. PAS_chr1-4_0659 Misfolding (PAS_chr1-4_0659_degradation_misfolding_c)
   PAS_chr1-4_0659_misfolding => PAS_chr1-4_0659_subunit  (cytoplasm)

11437. r_PAS_chr1-4_0659_subunit_degradation
   221 H2O + 221 ATP + PAS_chr1-4_0659_subunit => 221 H+ + 221 Phosphate + L-Glutamine + 8 L-Glutamate + 221 ADP + 2 L-Methionine + 10 L-Serine + 20 L-Alanine + 11 L-Aspartate + 14 Glycine + 4 L-Asparagine + 3 L-Arginine + 2 L-Tryptophan + 8 L-Phenylalanine + 12 L-Lysine + 5 L-Tyrosine + 12 L-Threonine + 2 L-Cysteine + 11 L-Leucine + L-Histidine + 22 L-Valine + 12 L-Proline + 11 L-Isoleucine  (cytoplasm)

11438. PAS_chr1-4_0669 folding into c (PAS_chr1-4_0669_folding_c)
   PAS_chr1-4_0669_peptide => PAS_chr1-4_0669_folding  (cytoplasm)

11439. PAS_chr1-4_0669 Misfolding (PAS_chr1-4_0669_misfold_c)
   PAS_chr1-4_0669_folding => PAS_chr1-4_0669_misfolding  (cytoplasm)

11440. PAS_chr1-4_0669 Misfolding (PAS_chr1-4_0669_degradation_misfolding_c)
   PAS_chr1-4_0669_misfolding => PAS_chr1-4_0669_subunit  (cytoplasm)

11441. r_PAS_chr1-4_0669_subunit_degradation
   245 H2O + 245 ATP + PAS_chr1-4_0669_subunit => 245 H+ + 245 Phosphate + 5 L-Glutamine + 11 L-Glutamate + 245 ADP + 5 L-Methionine + 16 L-Serine + 5 L-Alanine + 15 L-Aspartate + 10 Glycine + 6 L-Asparagine + 8 L-Arginine + L-Tryptophan + 6 L-Phenylalanine + 16 L-Lysine + 8 L-Tyrosine + 12 L-Threonine + 4 L-Cysteine + 17 L-Leucine + 7 L-Histidine + 8 L-Valine + 10 L-Proline + 20 L-Isoleucine  (cytoplasm)

11442. PAS_chr1-4_0673_Post_translation_PSTA_sec_RAC_complex
   PAS_chr1-4_0673_peptide => PAS_chr1-4_0673_translocate_1  (cytoplasm)

11443. PAS_chr1-4_0673_Post_translation_PSTA_sec_Ssa1_Ydj1_Snl1_complex
   H2O + ATP + PAS_chr1-4_0673_translocate_1 => H+ + Phosphate + ADP + PAS_chr1-4_0673_translocate_2  (cytoplasm)

11444. PAS_chr1-4_0673_Post_translation_PSTA_sec_SEC61SEC63C_complex
   PAS_chr1-4_0673_translocate_2 => PAS_chr1-4_0673_translocate_3  (cytoplasm)

11445. PAS_chr1-4_0685_Post_translation_PSTA_sec_RAC_complex
   PAS_chr1-4_0685_peptide => PAS_chr1-4_0685_translocate_1  (cytoplasm)

11446. PAS_chr1-4_0685_Post_translation_PSTA_sec_Ssa1_Ydj1_Snl1_complex
   H2O + ATP + PAS_chr1-4_0685_translocate_1 => H+ + Phosphate + ADP + PAS_chr1-4_0685_translocate_2  (cytoplasm)

11447. PAS_chr1-4_0685_Post_translation_PSTA_sec_SEC61SEC63C_complex
   PAS_chr1-4_0685_translocate_2 => PAS_chr1-4_0685_translocate_3  (cytoplasm)

11448. PAS_chr1-4_0696_Post_translation_PSTA_sec_RAC_complex
   PAS_chr1-4_0696_peptide => PAS_chr1-4_0696_translocate_1  (cytoplasm)

11449. PAS_chr1-4_0696_Post_translation_PSTA_sec_Ssa1_Ydj1_Snl1_complex
   H2O + ATP + PAS_chr1-4_0696_translocate_1 => H+ + Phosphate + ADP + PAS_chr1-4_0696_translocate_2  (cytoplasm)

11450. PAS_chr1-4_0696_Post_translation_PSTA_sec_SEC61SEC63C_complex
   PAS_chr1-4_0696_translocate_2 => PAS_chr1-4_0696_translocate_3  (cytoplasm)

11451. PAS_chr1-4_0697 folding into c (PAS_chr1-4_0697_folding_c)
   PAS_chr1-4_0697_peptide => PAS_chr1-4_0697_folding  (cytoplasm)

11452. PAS_chr1-4_0697 Misfolding (PAS_chr1-4_0697_misfold_c)
   PAS_chr1-4_0697_folding => PAS_chr1-4_0697_misfolding  (cytoplasm)

11453. PAS_chr1-4_0697 Misfolding (PAS_chr1-4_0697_degradation_misfolding_c)
   PAS_chr1-4_0697_misfolding => PAS_chr1-4_0697_subunit  (cytoplasm)

11454. r_PAS_chr1-4_0697_subunit_degradation
   265 H2O + 265 ATP + PAS_chr1-4_0697_subunit => 265 H+ + 265 Phosphate + 8 L-Glutamine + 13 L-Glutamate + 265 ADP + 4 L-Methionine + 14 L-Serine + 8 L-Alanine + 11 L-Aspartate + 16 Glycine + 16 L-Asparagine + 10 L-Arginine + 3 L-Tryptophan + 7 L-Phenylalanine + 13 L-Lysine + 4 L-Tyrosine + 10 L-Threonine + L-Cysteine + 24 L-Leucine + 2 L-Histidine + 16 L-Valine + 7 L-Proline + 18 L-Isoleucine  (cytoplasm)

11455. PAS_chr2-1_0011 folding into c (PAS_chr2-1_0011_folding_c)
   PAS_chr2-1_0011_peptide => PAS_chr2-1_0011_folding  (cytoplasm)

11456. PAS_chr2-1_0011 Misfolding (PAS_chr2-1_0011_misfold_c)
   PAS_chr2-1_0011_folding => PAS_chr2-1_0011_misfolding  (cytoplasm)

11457. PAS_chr2-1_0011 Misfolding (PAS_chr2-1_0011_degradation_misfolding_c)
   PAS_chr2-1_0011_misfolding => PAS_chr2-1_0011_subunit  (cytoplasm)

11458. r_PAS_chr2-1_0011_subunit_degradation
   865 H2O + 865 ATP + PAS_chr2-1_0011_subunit => 865 H+ + 865 Phosphate + 22 L-Glutamine + 47 L-Glutamate + 865 ADP + 8 L-Methionine + 62 L-Serine + 29 L-Alanine + 45 L-Aspartate + 44 Glycine + 30 L-Asparagine + 26 L-Arginine + 5 L-Tryptophan + 28 L-Phenylalanine + 56 L-Lysine + 17 L-Tyrosine + 33 L-Threonine + 8 L-Cysteine + 80 L-Leucine + 18 L-Histidine + 37 L-Valine + 23 L-Proline + 49 L-Isoleucine  (cytoplasm)

11459. PAS_chr2-1_0014 folding into c (PAS_chr2-1_0014_folding_c)
   PAS_chr2-1_0014_peptide => PAS_chr2-1_0014_folding  (cytoplasm)

11460. PAS_chr2-1_0014 Misfolding (PAS_chr2-1_0014_misfold_c)
   PAS_chr2-1_0014_folding => PAS_chr2-1_0014_misfolding  (cytoplasm)

11461. PAS_chr2-1_0014 Misfolding (PAS_chr2-1_0014_degradation_misfolding_c)
   PAS_chr2-1_0014_misfolding => PAS_chr2-1_0014_subunit  (cytoplasm)

11462. r_PAS_chr2-1_0014_subunit_degradation
   542 H2O + 542 ATP + PAS_chr2-1_0014_subunit => 542 H+ + 542 Phosphate + 16 L-Glutamine + 31 L-Glutamate + 542 ADP + 2 L-Methionine + 29 L-Serine + 28 L-Alanine + 30 L-Aspartate + 31 Glycine + 12 L-Asparagine + 24 L-Arginine + 7 L-Tryptophan + 28 L-Phenylalanine + 30 L-Lysine + 9 L-Tyrosine + 18 L-Threonine + L-Cysteine + 34 L-Leucine + 13 L-Histidine + 23 L-Valine + 29 L-Proline + 23 L-Isoleucine  (cytoplasm)

11463. PAS_chr2-1_0016 folding into c (PAS_chr2-1_0016_folding_c)
   PAS_chr2-1_0016_peptide => PAS_chr2-1_0016_folding  (cytoplasm)

11464. PAS_chr2-1_0016 Misfolding (PAS_chr2-1_0016_misfold_c)
   PAS_chr2-1_0016_folding => PAS_chr2-1_0016_misfolding  (cytoplasm)

11465. PAS_chr2-1_0016 Misfolding (PAS_chr2-1_0016_degradation_misfolding_c)
   PAS_chr2-1_0016_misfolding => PAS_chr2-1_0016_subunit  (cytoplasm)

11466. r_PAS_chr2-1_0016_subunit_degradation
   296 H2O + 296 ATP + PAS_chr2-1_0016_subunit => 296 H+ + 296 Phosphate + 6 L-Glutamine + 14 L-Glutamate + 296 ADP + 3 L-Methionine + 16 L-Serine + 16 L-Alanine + 14 L-Aspartate + 19 Glycine + 13 L-Asparagine + 3 L-Arginine + 5 L-Tryptophan + 11 L-Phenylalanine + 16 L-Lysine + 6 L-Tyrosine + 13 L-Threonine + 3 L-Cysteine + 21 L-Leucine + 6 L-Histidine + 18 L-Valine + 14 L-Proline + 12 L-Isoleucine  (cytoplasm)

11467. PAS_chr2-1_0037 folding into c (PAS_chr2-1_0037_folding_c)
   PAS_chr2-1_0037_peptide => PAS_chr2-1_0037_folding  (cytoplasm)

11468. PAS_chr2-1_0037 Misfolding (PAS_chr2-1_0037_misfold_c)
   PAS_chr2-1_0037_folding => PAS_chr2-1_0037_misfolding  (cytoplasm)

11469. PAS_chr2-1_0037 Misfolding (PAS_chr2-1_0037_degradation_misfolding_c)
   PAS_chr2-1_0037_misfolding => PAS_chr2-1_0037_subunit  (cytoplasm)

11470. r_PAS_chr2-1_0037_subunit_degradation
   397 H2O + 397 ATP + PAS_chr2-1_0037_subunit => 397 H+ + 397 Phosphate + 12 L-Glutamine + 25 L-Glutamate + 397 ADP + 7 L-Methionine + 11 L-Serine + 19 L-Alanine + 14 L-Aspartate + 36 Glycine + 8 L-Asparagine + 14 L-Arginine + 5 L-Tryptophan + 13 L-Phenylalanine + 22 L-Lysine + 12 L-Tyrosine + 21 L-Threonine + 4 L-Cysteine + 28 L-Leucine + 3 L-Histidine + 24 L-Valine + 13 L-Proline + 16 L-Isoleucine  (cytoplasm)

11471. PAS_chr2-1_0047 folding into c (PAS_chr2-1_0047_folding_c)
   PAS_chr2-1_0047_peptide => PAS_chr2-1_0047_folding  (cytoplasm)

11472. PAS_chr2-1_0047 Misfolding (PAS_chr2-1_0047_misfold_c)
   PAS_chr2-1_0047_folding => PAS_chr2-1_0047_misfolding  (cytoplasm)

11473. PAS_chr2-1_0047 Misfolding (PAS_chr2-1_0047_degradation_misfolding_c)
   PAS_chr2-1_0047_misfolding => PAS_chr2-1_0047_subunit  (cytoplasm)

11474. r_PAS_chr2-1_0047_subunit_degradation
   195 H2O + 195 ATP + PAS_chr2-1_0047_subunit => 195 H+ + 195 Phosphate + 3 L-Glutamine + 16 L-Glutamate + 195 ADP + 6 L-Methionine + 10 L-Serine + 11 L-Alanine + 7 L-Aspartate + 17 Glycine + 6 L-Asparagine + 5 L-Arginine + L-Tryptophan + 4 L-Phenylalanine + 12 L-Lysine + 4 L-Tyrosine + 7 L-Threonine + 5 L-Cysteine + 13 L-Leucine + 3 L-Histidine + 9 L-Valine + 4 L-Proline + 8 L-Isoleucine  (cytoplasm)

11475. PAS_chr2-1_0049_Post_translation_PSTA_sec_RAC_complex
   PAS_chr2-1_0049_peptide => PAS_chr2-1_0049_translocate_1  (cytoplasm)

11476. PAS_chr2-1_0049_Post_translation_PSTA_sec_Ssa1_Ydj1_Snl1_complex
   H2O + ATP + PAS_chr2-1_0049_translocate_1 => H+ + Phosphate + ADP + PAS_chr2-1_0049_translocate_2  (cytoplasm)

11477. PAS_chr2-1_0049_Post_translation_PSTA_sec_SEC61SEC63C_complex
   PAS_chr2-1_0049_translocate_2 => PAS_chr2-1_0049_translocate_3  (cytoplasm)

11478. PAS_chr2-1_0055_Post_translation_PSTA_sec_RAC_complex
   PAS_chr2-1_0055_peptide => PAS_chr2-1_0055_translocate_1  (cytoplasm)

11479. PAS_chr2-1_0055_Post_translation_PSTA_sec_Ssa1_Ydj1_Snl1_complex
   H2O + ATP + PAS_chr2-1_0055_translocate_1 => H+ + Phosphate + ADP + PAS_chr2-1_0055_translocate_2  (cytoplasm)

11480. PAS_chr2-1_0055_Post_translation_PSTA_sec_SEC61SEC63C_complex
   PAS_chr2-1_0055_translocate_2 => PAS_chr2-1_0055_translocate_3  (cytoplasm)

11481. PAS_chr2-1_0055_OG_EROG_Pmt2p_Pmt5p_Pmt1p_Pmt6p_Pmt4p_complex ER O-glycosylation (PAS_chr2-1_0055_OG_EROG_sec_Pmt2p_Pmt5p_Pmt1p_Pmt6p_Pmt4p_complex)
   Dolichyl phosphate D-mannose + PAS_chr2-1_0055 => Dolichyl phosphate + PAS_chr2-1_0055_OG_M1  (endoplasmic reticulum)

11482. PAS chr2-1 0055 OG M1 ERAD misfold sec Kar2p complex (PAS_chr2-1_0055_misfold_ERAD_sec_Kar2p_complex)
   18 ATP + 18 H2O + PAS_chr2-1_0055_OG_M1 => 18 ADP + 18 Phosphate + 18 H+ + PAS_chr2-1_0055_OG_M1_misf  (endoplasmic reticulum)

11483. PAS chr2-1 0055 OG M1 ERAD2B (PAS_chr2-1_0055_ERAD2B)
   PAS_chr2-1_0055_OG_M1_misf => PAS_chr2-1_0055_OG_M1_misf_G1  (endoplasmic reticulum)

11484. PAS_chr2-1_0055_OG_M1_ER no real function3 (PAS_chr2-1_0055_ERAD3B)
   PAS_chr2-1_0055_OG_M1_misf_G1 => PAS_chr2-1_0055_OG_M1_misf_G2  (endoplasmic reticulum)

11485. PAS_chr2-1_0055_OG_M1_ER no real function4 (PAS_chr2-1_0055_ERAD4B)
   PAS_chr2-1_0055_OG_M1_misf_G2 => PAS_chr2-1_0055_OG_M1_misf_G3  (endoplasmic reticulum)

11486. PAS chr2-1 0055 OG M1 GPImisfoldII (PAS_chr2-1_0055_ERAD5B)
   PAS_chr2-1_0055_OG_M1_misf_G3 => PAS_chr2-1_0055_OG_M1_misf_G4  (endoplasmic reticulum)

11487. PAS_chr2-1_0055_OG_M1_Survaliancecplx formation of misfoled protein_Yos9p_Hrd3p_Hrd1p_Usa1p_Der1p (PAS_chr2-1_0055_ERADL_sec_Ubc6p_Ubc7p_Yos9p_Hrd1p_Hrd3p_Der1p_Usa1p_complex)
   PAS_chr2-1_0055_OG_M1_misf_G4 => PAS_chr2-1_0055_OG_M1_misf_G5  (endoplasmic reticulum)

11488. PAS chr2-1 0055 OG M1 cycle accumulation (PAS_chr2-1_0055_cycle_accumulation)
   PAS_chr2-1_0055_OG_M1_misf => PAS_chr2-1_0055_OG_M1_misf2  (endoplasmic reticulum)

11489. PAS chr2-1 0055 OG M1 cycle accumulation sec acc kar2p complex (PAS_chr2-1_0055_cycle_accumulation_sec_acc_Kar2p_complex)
   180 ATP + 180 H2O + PAS_chr2-1_0055_OG_M1_misf2 => 180 ADP + 180 Phosphate + 180 H+ + PAS_chr2-1_0055_OG_M1_misfolding_acc  (endoplasmic reticulum)

11490. PAS_chr2-1_0055_OG_M1_COPII_TransM_ERGL1B_sec_Sec12p_Sar1p_Sec23p_Sec24p_Bet1p_Bos1p_complex Pre budding complex forming for soluble proteins (PAS_chr2-1_0055_COPII_TransM_ERGL1B_sec_Sec12p_Sar1p_Sec23p_Sec24p_Bet1p_Bos1p_complex)
   H2O + GTP + PAS_chr2-1_0055_OG_M1 => Phosphate + H+ + GDP + PAS_chr2-1_0055_OG_M1_COP_coated  (endoplasmic reticulum)

11491. PAS_chr2-1_0055_OG_M1_COPII_TransM_ERGL1B_sec_Sec12p_Sar1p_Shl23p_Lst1p_Bet1p_Bos1p_complex Pre budding complex forming for soluble proteins (PAS_chr2-1_0055_COPII_TransM_ERGL1B_sec_Sec12p_Sar1p_Shl23p_Lst1p_Bet1p_Bos1p_complex)
   H2O + GTP + PAS_chr2-1_0055_OG_M1 => Phosphate + H+ + GDP + PAS_chr2-1_0055_OG_M1_COP_coated  (endoplasmic reticulum)

11492. PAS_chr2-1_0057_Post_translation_PSTA_sec_RAC_complex
   PAS_chr2-1_0057_peptide => PAS_chr2-1_0057_translocate_1  (cytoplasm)

11493. PAS_chr2-1_0057_Post_translation_PSTA_sec_Ssa1_Ydj1_Snl1_complex
   H2O + ATP + PAS_chr2-1_0057_translocate_1 => H+ + Phosphate + ADP + PAS_chr2-1_0057_translocate_2  (cytoplasm)

11494. PAS_chr2-1_0057_Post_translation_PSTA_sec_SEC61SEC63C_complex
   PAS_chr2-1_0057_translocate_2 => PAS_chr2-1_0057_translocate_3  (cytoplasm)

11495. PAS_chr2-1_0060 folding into c (PAS_chr2-1_0060_folding_c)
   PAS_chr2-1_0060_peptide => PAS_chr2-1_0060_folding  (cytoplasm)

11496. PAS_chr2-1_0060 Misfolding (PAS_chr2-1_0060_misfold_c)
   PAS_chr2-1_0060_folding => PAS_chr2-1_0060_misfolding  (cytoplasm)

11497. PAS_chr2-1_0060 Misfolding (PAS_chr2-1_0060_degradation_misfolding_c)
   PAS_chr2-1_0060_misfolding => PAS_chr2-1_0060_subunit  (cytoplasm)

11498. r_PAS_chr2-1_0060_subunit_degradation
   301 H2O + 301 ATP + PAS_chr2-1_0060_subunit => 301 H+ + 301 Phosphate + 16 L-Glutamine + 18 L-Glutamate + 301 ADP + 7 L-Methionine + 19 L-Serine + 11 L-Alanine + 14 L-Aspartate + 11 Glycine + 12 L-Asparagine + 7 L-Arginine + 2 L-Tryptophan + 17 L-Phenylalanine + 13 L-Lysine + 3 L-Tyrosine + 16 L-Threonine + 2 L-Cysteine + 20 L-Leucine + 6 L-Histidine + 13 L-Valine + 13 L-Proline + 13 L-Isoleucine  (cytoplasm)

11499. PAS_chr2-1_0065_Post_translation_PSTA_sec_RAC_complex
   PAS_chr2-1_0065_peptide => PAS_chr2-1_0065_translocate_1  (cytoplasm)

11500. PAS_chr2-1_0065_Post_translation_PSTA_sec_Ssa1_Ydj1_Snl1_complex
   H2O + ATP + PAS_chr2-1_0065_translocate_1 => H+ + Phosphate + ADP + PAS_chr2-1_0065_translocate_2  (cytoplasm)

11501. PAS_chr2-1_0065_Post_translation_PSTA_sec_SEC61SEC63C_complex
   PAS_chr2-1_0065_translocate_2 => PAS_chr2-1_0065_translocate_3  (cytoplasm)

11502. PAS_chr2-1_0067 folding into c (PAS_chr2-1_0067_folding_c)
   PAS_chr2-1_0067_peptide => PAS_chr2-1_0067_folding  (cytoplasm)

11503. PAS_chr2-1_0067 Misfolding (PAS_chr2-1_0067_misfold_c)
   PAS_chr2-1_0067_folding => PAS_chr2-1_0067_misfolding  (cytoplasm)

11504. PAS_chr2-1_0067 Misfolding (PAS_chr2-1_0067_degradation_misfolding_c)
   PAS_chr2-1_0067_misfolding => PAS_chr2-1_0067_subunit  (cytoplasm)

11505. r_PAS_chr2-1_0067_subunit_degradation
   508 H2O + 508 ATP + PAS_chr2-1_0067_subunit => 508 H+ + 508 Phosphate + 18 L-Glutamine + 40 L-Glutamate + 508 ADP + 8 L-Methionine + 34 L-Serine + 22 L-Alanine + 19 L-Aspartate + 28 Glycine + 16 L-Asparagine + 12 L-Arginine + 2 L-Tryptophan + 15 L-Phenylalanine + 36 L-Lysine + 10 L-Tyrosine + 24 L-Threonine + 3 L-Cysteine + 40 L-Leucine + 8 L-Histidine + 24 L-Valine + 15 L-Proline + 18 L-Isoleucine  (cytoplasm)

11506. PAS_chr2-1_0072_Post_translation_PSTA_sec_RAC_complex
   PAS_chr2-1_0072_peptide => PAS_chr2-1_0072_translocate_1  (cytoplasm)

11507. PAS_chr2-1_0072_Post_translation_PSTA_sec_Ssa1_Ydj1_Snl1_complex
   H2O + ATP + PAS_chr2-1_0072_translocate_1 => H+ + Phosphate + ADP + PAS_chr2-1_0072_translocate_2  (cytoplasm)

11508. PAS_chr2-1_0072_Post_translation_PSTA_sec_SEC61SEC63C_complex
   PAS_chr2-1_0072_translocate_2 => PAS_chr2-1_0072_translocate_3  (cytoplasm)

11509. PAS_chr2-1_0093 folding into c (PAS_chr2-1_0093_folding_c)
   PAS_chr2-1_0093_peptide => PAS_chr2-1_0093_folding  (cytoplasm)

11510. PAS_chr2-1_0093 Misfolding (PAS_chr2-1_0093_misfold_c)
   PAS_chr2-1_0093_folding => PAS_chr2-1_0093_misfolding  (cytoplasm)

11511. PAS_chr2-1_0093 Misfolding (PAS_chr2-1_0093_degradation_misfolding_c)
   PAS_chr2-1_0093_misfolding => PAS_chr2-1_0093_subunit  (cytoplasm)

11512. r_PAS_chr2-1_0093_subunit_degradation
   574 H2O + 574 ATP + PAS_chr2-1_0093_subunit => 574 H+ + 574 Phosphate + 8 L-Glutamine + 29 L-Glutamate + 574 ADP + 3 L-Methionine + 33 L-Serine + 24 L-Alanine + 22 L-Aspartate + 34 Glycine + 28 L-Asparagine + 13 L-Arginine + 2 L-Tryptophan + 22 L-Phenylalanine + 36 L-Lysine + 18 L-Tyrosine + 25 L-Threonine + L-Cysteine + 40 L-Leucine + 7 L-Histidine + 26 L-Valine + 17 L-Proline + 55 L-Isoleucine  (cytoplasm)

11513. PAS_chr2-1_0101 folding into c (PAS_chr2-1_0101_folding_c)
   PAS_chr2-1_0101_peptide => PAS_chr2-1_0101_folding  (cytoplasm)

11514. PAS_chr2-1_0101 Misfolding (PAS_chr2-1_0101_misfold_c)
   PAS_chr2-1_0101_folding => PAS_chr2-1_0101_misfolding  (cytoplasm)

11515. PAS_chr2-1_0101 Misfolding (PAS_chr2-1_0101_degradation_misfolding_c)
   PAS_chr2-1_0101_misfolding => PAS_chr2-1_0101_subunit  (cytoplasm)

11516. r_PAS_chr2-1_0101_subunit_degradation
   452 H2O + 452 ATP + PAS_chr2-1_0101_subunit => 452 H+ + 452 Phosphate + 16 L-Glutamine + 20 L-Glutamate + 452 ADP + 8 L-Methionine + 28 L-Serine + 15 L-Alanine + 30 L-Aspartate + 15 Glycine + 17 L-Asparagine + 13 L-Arginine + 3 L-Tryptophan + 18 L-Phenylalanine + 31 L-Lysine + 11 L-Tyrosine + 20 L-Threonine + 5 L-Cysteine + 37 L-Leucine + 9 L-Histidine + 23 L-Valine + 6 L-Proline + 24 L-Isoleucine  (cytoplasm)

11517. PAS_chr2-1_0103 signal peptide recognition (PAS_chr2-1_0103_co_translation_TC_sec_SRPC_complex)
   PAS_chr2-1_0103_peptide => PAS_chr2-1_0103_translocate_1  (cytoplasm)

11518. PAS_chr2-1_0103 signal peptide recognition (PAS_chr2-1_0103_co_translation_TC_sec_SRC_complex)
   PAS_chr2-1_0103_translocate_1 => PAS_chr2-1_0103_translocate_2  (cytoplasm)

11519. Biding of PAS_chr2-1_0103-SRPC-SRC to the translocator SEC61C SRCPC and SRC dissociation (PAS_chr2-1_0103_co_translation_TC_sec_SEC61C_complex)
   2 H2O + 2 GTP + PAS_chr2-1_0103_translocate_2 => H+ + 2 Phosphate + 2 GDP + PAS_chr2-1_0103_translocate_3  (cytoplasm)

11520. Biding of PAS_chr2-1_0103-SRPC-SRC to the translocator SEC61C alternative SRCPC and SRC dissociation (PAS_chr2-1_0103_co_translation_TC_sec_SSH1C_complex)
   2 H2O + 2 GTP + PAS_chr2-1_0103_translocate_2 => H+ + 2 Phosphate + 2 GDP + PAS_chr2-1_0103_translocate_3  (cytoplasm)

11521. PAS_chr2-1_0107 folding into c (PAS_chr2-1_0107_folding_c)
   PAS_chr2-1_0107_peptide => PAS_chr2-1_0107_folding  (cytoplasm)

11522. PAS_chr2-1_0107 Misfolding (PAS_chr2-1_0107_misfold_c)
   PAS_chr2-1_0107_folding => PAS_chr2-1_0107_misfolding  (cytoplasm)

11523. PAS_chr2-1_0107 Misfolding (PAS_chr2-1_0107_degradation_misfolding_c)
   PAS_chr2-1_0107_misfolding => PAS_chr2-1_0107_subunit  (cytoplasm)

11524. r_PAS_chr2-1_0107_subunit_degradation
   579 H2O + 579 ATP + PAS_chr2-1_0107_subunit => 579 H+ + 579 Phosphate + 18 L-Glutamine + 34 L-Glutamate + 579 ADP + 8 L-Methionine + 32 L-Serine + 31 L-Alanine + 23 L-Aspartate + 27 Glycine + 20 L-Asparagine + 19 L-Arginine + 7 L-Tryptophan + 32 L-Phenylalanine + 30 L-Lysine + 14 L-Tyrosine + 22 L-Threonine + 8 L-Cysteine + 38 L-Leucine + 11 L-Histidine + 25 L-Valine + 23 L-Proline + 25 L-Isoleucine  (cytoplasm)

11525. PAS_chr2-1_0110 folding into c (PAS_chr2-1_0110_folding_c)
   PAS_chr2-1_0110_peptide => PAS_chr2-1_0110_folding  (cytoplasm)

11526. PAS_chr2-1_0110 Misfolding (PAS_chr2-1_0110_misfold_c)
   PAS_chr2-1_0110_folding => PAS_chr2-1_0110_misfolding  (cytoplasm)

11527. PAS_chr2-1_0110 Misfolding (PAS_chr2-1_0110_degradation_misfolding_c)
   PAS_chr2-1_0110_misfolding => PAS_chr2-1_0110_subunit  (cytoplasm)

11528. r_PAS_chr2-1_0110_subunit_degradation
   583 H2O + 583 ATP + PAS_chr2-1_0110_subunit => 583 H+ + 583 Phosphate + 15 L-Glutamine + 38 L-Glutamate + 583 ADP + 13 L-Methionine + 35 L-Serine + 22 L-Alanine + 30 L-Aspartate + 20 Glycine + 19 L-Asparagine + 28 L-Arginine + 7 L-Tryptophan + 12 L-Phenylalanine + 32 L-Lysine + 24 L-Tyrosine + 20 L-Threonine + 5 L-Cysteine + 39 L-Leucine + 7 L-Histidine + 29 L-Valine + 17 L-Proline + 38 L-Isoleucine  (cytoplasm)

11529. PAS_chr2-1_0115 folding into c (PAS_chr2-1_0115_folding_c)
   PAS_chr2-1_0115_peptide => PAS_chr2-1_0115_folding  (cytoplasm)

11530. PAS_chr2-1_0115 Misfolding (PAS_chr2-1_0115_misfold_c)
   PAS_chr2-1_0115_folding => PAS_chr2-1_0115_misfolding  (cytoplasm)

11531. PAS_chr2-1_0115 Misfolding (PAS_chr2-1_0115_degradation_misfolding_c)
   PAS_chr2-1_0115_misfolding => PAS_chr2-1_0115_subunit  (cytoplasm)

11532. r_PAS_chr2-1_0115_subunit_degradation
   705 H2O + 705 ATP + PAS_chr2-1_0115_subunit => 705 H+ + 705 Phosphate + 15 L-Glutamine + 29 L-Glutamate + 705 ADP + 8 L-Methionine + 32 L-Serine + 35 L-Alanine + 35 L-Aspartate + 35 Glycine + 19 L-Asparagine + 37 L-Arginine + 9 L-Tryptophan + 32 L-Phenylalanine + 33 L-Lysine + 23 L-Tyrosine + 29 L-Threonine + 7 L-Cysteine + 55 L-Leucine + 13 L-Histidine + 33 L-Valine + 39 L-Proline + 26 L-Isoleucine  (cytoplasm)

11533. PAS_chr2-1_0121 folding into c (PAS_chr2-1_0121_folding_c)
   PAS_chr2-1_0121_peptide => PAS_chr2-1_0121_folding  (cytoplasm)

11534. PAS_chr2-1_0121 Misfolding (PAS_chr2-1_0121_misfold_c)
   PAS_chr2-1_0121_folding => PAS_chr2-1_0121_misfolding  (cytoplasm)

11535. PAS_chr2-1_0121 Misfolding (PAS_chr2-1_0121_degradation_misfolding_c)
   PAS_chr2-1_0121_misfolding => PAS_chr2-1_0121_subunit  (cytoplasm)

11536. r_PAS_chr2-1_0121_subunit_degradation
   274 H2O + 274 ATP + PAS_chr2-1_0121_subunit => 274 H+ + 274 Phosphate + 10 L-Glutamine + 20 L-Glutamate + 274 ADP + 4 L-Methionine + 14 L-Serine + 14 L-Alanine + 8 L-Aspartate + 16 Glycine + 11 L-Asparagine + 10 L-Arginine + 2 L-Tryptophan + 4 L-Phenylalanine + 18 L-Lysine + 3 L-Tyrosine + 4 L-Threonine + L-Cysteine + 22 L-Leucine + 6 L-Histidine + 12 L-Valine + 8 L-Proline + 25 L-Isoleucine  (cytoplasm)

11537. PAS_chr2-1_0129_Post_translation_PSTA_sec_RAC_complex
   PAS_chr2-1_0129_peptide => PAS_chr2-1_0129_translocate_1  (cytoplasm)

11538. PAS_chr2-1_0129_Post_translation_PSTA_sec_Ssa1_Ydj1_Snl1_complex
   H2O + ATP + PAS_chr2-1_0129_translocate_1 => H+ + Phosphate + ADP + PAS_chr2-1_0129_translocate_2  (cytoplasm)

11539. PAS_chr2-1_0129_Post_translation_PSTA_sec_SEC61SEC63C_complex
   PAS_chr2-1_0129_translocate_2 => PAS_chr2-1_0129_translocate_3  (cytoplasm)

11540. PAS_chr2-1_0129_OG_EROG_Pmt2p_Pmt5p_Pmt1p_Pmt6p_Pmt4p_complex ER O-glycosylation (PAS_chr2-1_0129_OG_EROG_sec_Pmt2p_Pmt5p_Pmt1p_Pmt6p_Pmt4p_complex)
   Dolichyl phosphate D-mannose + PAS_chr2-1_0129 => Dolichyl phosphate + PAS_chr2-1_0129_OG_M1  (endoplasmic reticulum)

11541. PAS chr2-1 0129 OG M1 ERAD misfold sec Kar2p complex (PAS_chr2-1_0129_misfold_ERAD_sec_Kar2p_complex)
   15 ATP + 15 H2O + PAS_chr2-1_0129_OG_M1 => 15 ADP + 15 Phosphate + 15 H+ + PAS_chr2-1_0129_OG_M1_misf  (endoplasmic reticulum)

11542. PAS chr2-1 0129 OG M1 ERAD2B (PAS_chr2-1_0129_ERAD2B)
   PAS_chr2-1_0129_OG_M1_misf => PAS_chr2-1_0129_OG_M1_misf_G1  (endoplasmic reticulum)

11543. PAS_chr2-1_0129_OG_M1_ER no real function3 (PAS_chr2-1_0129_ERAD3B)
   PAS_chr2-1_0129_OG_M1_misf_G1 => PAS_chr2-1_0129_OG_M1_misf_G2  (endoplasmic reticulum)

11544. PAS_chr2-1_0129_OG_M1_ER no real function4 (PAS_chr2-1_0129_ERAD4B)
   PAS_chr2-1_0129_OG_M1_misf_G2 => PAS_chr2-1_0129_OG_M1_misf_G3  (endoplasmic reticulum)

11545. PAS chr2-1 0129 OG M1 GPImisfoldII (PAS_chr2-1_0129_ERAD5B)
   PAS_chr2-1_0129_OG_M1_misf_G3 => PAS_chr2-1_0129_OG_M1_misf_G4  (endoplasmic reticulum)

11546. PAS_chr2-1_0129_OG_M1_Survaliancecplx formation of misfoled protein_Yos9p_Hrd3p_Hrd1p_Usa1p_Der1p (PAS_chr2-1_0129_ERADL_sec_Ubc6p_Ubc7p_Yos9p_Hrd1p_Hrd3p_Der1p_Usa1p_complex)
   PAS_chr2-1_0129_OG_M1_misf_G4 => PAS_chr2-1_0129_OG_M1_misf_G5  (endoplasmic reticulum)

11547. PAS chr2-1 0129 OG M1 cycle accumulation (PAS_chr2-1_0129_cycle_accumulation)
   PAS_chr2-1_0129_OG_M1_misf => PAS_chr2-1_0129_OG_M1_misf2  (endoplasmic reticulum)

11548. PAS chr2-1 0129 OG M1 cycle accumulation sec acc kar2p complex (PAS_chr2-1_0129_cycle_accumulation_sec_acc_Kar2p_complex)
   150 ATP + 150 H2O + PAS_chr2-1_0129_OG_M1_misf2 => 150 ADP + 150 Phosphate + 150 H+ + PAS_chr2-1_0129_OG_M1_misfolding_acc  (endoplasmic reticulum)

11549. PAS_chr2-1_0129_OG_M1_COPII_TransM_ERGL1B_sec_Sec12p_Sar1p_Sec23p_Sec24p_Bet1p_Bos1p_complex Pre budding complex forming for soluble proteins (PAS_chr2-1_0129_COPII_TransM_ERGL1B_sec_Sec12p_Sar1p_Sec23p_Sec24p_Bet1p_Bos1p_complex)
   H2O + GTP + PAS_chr2-1_0129_OG_M1 => Phosphate + H+ + GDP + PAS_chr2-1_0129_OG_M1_COP_coated  (endoplasmic reticulum)

11550. PAS_chr2-1_0129_OG_M1_COPII_TransM_ERGL1B_sec_Sec12p_Sar1p_Shl23p_Lst1p_Bet1p_Bos1p_complex Pre budding complex forming for soluble proteins (PAS_chr2-1_0129_COPII_TransM_ERGL1B_sec_Sec12p_Sar1p_Shl23p_Lst1p_Bet1p_Bos1p_complex)
   H2O + GTP + PAS_chr2-1_0129_OG_M1 => Phosphate + H+ + GDP + PAS_chr2-1_0129_OG_M1_COP_coated  (endoplasmic reticulum)

11551. PAS_chr2-1_0140_Post_translation_PSTA_sec_RAC_complex
   PAS_chr2-1_0140_peptide => PAS_chr2-1_0140_translocate_1  (cytoplasm)

11552. PAS_chr2-1_0140_Post_translation_PSTA_sec_Ssa1_Ydj1_Snl1_complex
   H2O + ATP + PAS_chr2-1_0140_translocate_1 => H+ + Phosphate + ADP + PAS_chr2-1_0140_translocate_2  (cytoplasm)

11553. PAS_chr2-1_0140_Post_translation_PSTA_sec_SEC61SEC63C_complex
   PAS_chr2-1_0140_translocate_2 => PAS_chr2-1_0140_translocate_3  (cytoplasm)

11554. PAS_chr2-1_0140_OG_EROG_Pmt2p_Pmt5p_Pmt1p_Pmt6p_Pmt4p_complex ER O-glycosylation (PAS_chr2-1_0140_OG_EROG_sec_Pmt2p_Pmt5p_Pmt1p_Pmt6p_Pmt4p_complex)
   Dolichyl phosphate D-mannose + PAS_chr2-1_0140 => Dolichyl phosphate + PAS_chr2-1_0140_OG_M1  (endoplasmic reticulum)

11555. PAS chr2-1 0140 OG M1 ERAD misfold sec Kar2p complex (PAS_chr2-1_0140_misfold_ERAD_sec_Kar2p_complex)
   17 ATP + 17 H2O + PAS_chr2-1_0140_OG_M1 => 17 ADP + 17 Phosphate + 17 H+ + PAS_chr2-1_0140_OG_M1_misf  (endoplasmic reticulum)

11556. PAS chr2-1 0140 OG M1 ERAD2B (PAS_chr2-1_0140_ERAD2B)
   PAS_chr2-1_0140_OG_M1_misf => PAS_chr2-1_0140_OG_M1_misf_G1  (endoplasmic reticulum)

11557. PAS_chr2-1_0140_OG_M1_ER no real function3 (PAS_chr2-1_0140_ERAD3B)
   PAS_chr2-1_0140_OG_M1_misf_G1 => PAS_chr2-1_0140_OG_M1_misf_G2  (endoplasmic reticulum)

11558. PAS_chr2-1_0140_OG_M1_ER no real function4 (PAS_chr2-1_0140_ERAD4B)
   PAS_chr2-1_0140_OG_M1_misf_G2 => PAS_chr2-1_0140_OG_M1_misf_G3  (endoplasmic reticulum)

11559. PAS chr2-1 0140 OG M1 GPImisfoldII (PAS_chr2-1_0140_ERAD5B)
   PAS_chr2-1_0140_OG_M1_misf_G3 => PAS_chr2-1_0140_OG_M1_misf_G4  (endoplasmic reticulum)

11560. PAS chr2-1 0140 OG M1 sec Ubc6p Ubc7p Hrd1p Hrd3p Der1p complex (PAS_chr2-1_0140_ERADM_sec_Ubc6p_Ubc7p_Hrd1p_Hrd3p_Der1p_complex)
   PAS_chr2-1_0140_OG_M1_misf_G4 => PAS_chr2-1_0140_OG_M1_misf_G5  (endoplasmic reticulum)

11561. PAS chr2-1 0140 OG M1 ERADM2 sec Ubc6p Ubc7p Doa10p complex (PAS_chr2-1_0140_ERADM2_sec_Ubc6p_Ubc7p_Doa10p_complex)
   PAS_chr2-1_0140_OG_M1_misf_G4 => PAS_chr2-1_0140_OG_M1_misf_G5  (endoplasmic reticulum)

11562. PAS chr2-1 0140 OG M1 cycle accumulation (PAS_chr2-1_0140_cycle_accumulation)
   PAS_chr2-1_0140_OG_M1_misf => PAS_chr2-1_0140_OG_M1_misf2  (endoplasmic reticulum)

11563. PAS chr2-1 0140 OG M1 cycle accumulation sec acc kar2p complex (PAS_chr2-1_0140_cycle_accumulation_sec_acc_Kar2p_complex)
   170 ATP + 170 H2O + PAS_chr2-1_0140_OG_M1_misf2 => 170 ADP + 170 Phosphate + 170 H+ + PAS_chr2-1_0140_OG_M1_misfolding_acc  (endoplasmic reticulum)

11564. PAS_chr2-1_0140_OG_M1_COPII_TransM_ERGL1B_sec_Sec12p_Sar1p_Sec23p_Sec24p_Bet1p_Bos1p_complex Pre budding complex forming for soluble proteins (PAS_chr2-1_0140_COPII_TransM_ERGL1B_sec_Sec12p_Sar1p_Sec23p_Sec24p_Bet1p_Bos1p_complex)
   H2O + GTP + PAS_chr2-1_0140_OG_M1 => Phosphate + H+ + GDP + PAS_chr2-1_0140_OG_M1_COP_coated  (endoplasmic reticulum)

11565. PAS_chr2-1_0140_OG_M1_COPII_TransM_ERGL1B_sec_Sec12p_Sar1p_Shl23p_Lst1p_Bet1p_Bos1p_complex Pre budding complex forming for soluble proteins (PAS_chr2-1_0140_COPII_TransM_ERGL1B_sec_Sec12p_Sar1p_Shl23p_Lst1p_Bet1p_Bos1p_complex)
   H2O + GTP + PAS_chr2-1_0140_OG_M1 => Phosphate + H+ + GDP + PAS_chr2-1_0140_OG_M1_COP_coated  (endoplasmic reticulum)

11566. PAS_chr2-1_0158 folding into c (PAS_chr2-1_0158_folding_c)
   PAS_chr2-1_0158_peptide => PAS_chr2-1_0158_folding  (cytoplasm)

11567. PAS_chr2-1_0158 Misfolding (PAS_chr2-1_0158_misfold_c)
   PAS_chr2-1_0158_folding => PAS_chr2-1_0158_misfolding  (cytoplasm)

11568. PAS_chr2-1_0158 Misfolding (PAS_chr2-1_0158_degradation_misfolding_c)
   PAS_chr2-1_0158_misfolding => PAS_chr2-1_0158_subunit  (cytoplasm)

11569. r_PAS_chr2-1_0158_subunit_degradation
   699 H2O + 699 ATP + PAS_chr2-1_0158_subunit => 699 H+ + 699 Phosphate + 21 L-Glutamine + 38 L-Glutamate + 699 ADP + 12 L-Methionine + 40 L-Serine + 29 L-Alanine + 37 L-Aspartate + 31 Glycine + 24 L-Asparagine + 28 L-Arginine + 2 L-Tryptophan + 20 L-Phenylalanine + 35 L-Lysine + 25 L-Tyrosine + 34 L-Threonine + 3 L-Cysteine + 45 L-Leucine + 14 L-Histidine + 39 L-Valine + 28 L-Proline + 34 L-Isoleucine  (cytoplasm)

11570. PAS_chr2-1_0160 folding into c (PAS_chr2-1_0160_folding_c)
   PAS_chr2-1_0160_peptide => PAS_chr2-1_0160_folding  (cytoplasm)

11571. PAS_chr2-1_0160 Misfolding (PAS_chr2-1_0160_misfold_c)
   PAS_chr2-1_0160_folding => PAS_chr2-1_0160_misfolding  (cytoplasm)

11572. PAS_chr2-1_0160 Misfolding (PAS_chr2-1_0160_degradation_misfolding_c)
   PAS_chr2-1_0160_misfolding => PAS_chr2-1_0160_subunit  (cytoplasm)

11573. r_PAS_chr2-1_0160_subunit_degradation
   998 H2O + 998 ATP + PAS_chr2-1_0160_subunit => 998 H+ + 998 Phosphate + 27 L-Glutamine + 57 L-Glutamate + 998 ADP + 9 L-Methionine + 54 L-Serine + 69 L-Alanine + 49 L-Aspartate + 41 Glycine + 30 L-Asparagine + 34 L-Arginine + 9 L-Tryptophan + 38 L-Phenylalanine + 63 L-Lysine + 26 L-Tyrosine + 35 L-Threonine + 2 L-Cysteine + 65 L-Leucine + 12 L-Histidine + 70 L-Valine + 36 L-Proline + 43 L-Isoleucine  (cytoplasm)

11574. PAS_chr2-1_0173 folding into c (PAS_chr2-1_0173_folding_c)
   PAS_chr2-1_0173_peptide => PAS_chr2-1_0173_folding  (cytoplasm)

11575. PAS_chr2-1_0173 Misfolding (PAS_chr2-1_0173_misfold_c)
   PAS_chr2-1_0173_folding => PAS_chr2-1_0173_misfolding  (cytoplasm)

11576. PAS_chr2-1_0173 Misfolding (PAS_chr2-1_0173_degradation_misfolding_c)
   PAS_chr2-1_0173_misfolding => PAS_chr2-1_0173_subunit  (cytoplasm)

11577. r_PAS_chr2-1_0173_subunit_degradation
   1111 H2O + 1111 ATP + PAS_chr2-1_0173_subunit => 1111 H+ + 1111 Phosphate + 37 L-Glutamine + 63 L-Glutamate + 1111 ADP + 7 L-Methionine + 53 L-Serine + 48 L-Alanine + 50 L-Aspartate + 51 Glycine + 53 L-Asparagine + 35 L-Arginine + 19 L-Tryptophan + 42 L-Phenylalanine + 58 L-Lysine + 33 L-Tyrosine + 44 L-Threonine + 5 L-Cysteine + 80 L-Leucine + 19 L-Histidine + 61 L-Valine + 31 L-Proline + 67 L-Isoleucine  (cytoplasm)

11578. PAS_chr2-1_0178 folding into c (PAS_chr2-1_0178_folding_c)
   PAS_chr2-1_0178_peptide => PAS_chr2-1_0178_folding  (cytoplasm)

11579. PAS_chr2-1_0178 Misfolding (PAS_chr2-1_0178_misfold_c)
   PAS_chr2-1_0178_folding => PAS_chr2-1_0178_misfolding  (cytoplasm)

11580. PAS_chr2-1_0178 Misfolding (PAS_chr2-1_0178_degradation_misfolding_c)
   PAS_chr2-1_0178_misfolding => PAS_chr2-1_0178_subunit  (cytoplasm)

11581. r_PAS_chr2-1_0178_subunit_degradation
   1389 H2O + 1389 ATP + PAS_chr2-1_0178_subunit => 1389 H+ + 1389 Phosphate + 33 L-Glutamine + 57 L-Glutamate + 1389 ADP + 20 L-Methionine + 101 L-Serine + 57 L-Alanine + 67 L-Aspartate + 54 Glycine + 69 L-Asparagine + 51 L-Arginine + 9 L-Tryptophan + 53 L-Phenylalanine + 73 L-Lysine + 41 L-Tyrosine + 81 L-Threonine + 10 L-Cysteine + 87 L-Leucine + 24 L-Histidine + 66 L-Valine + 59 L-Proline + 58 L-Isoleucine  (cytoplasm)

11582. PAS_chr2-1_0191 folding into c (PAS_chr2-1_0191_folding_c)
   PAS_chr2-1_0191_peptide => PAS_chr2-1_0191_folding  (cytoplasm)

11583. PAS_chr2-1_0191 Misfolding (PAS_chr2-1_0191_misfold_c)
   PAS_chr2-1_0191_folding => PAS_chr2-1_0191_misfolding  (cytoplasm)

11584. PAS_chr2-1_0191 Misfolding (PAS_chr2-1_0191_degradation_misfolding_c)
   PAS_chr2-1_0191_misfolding => PAS_chr2-1_0191_subunit  (cytoplasm)

11585. r_PAS_chr2-1_0191_subunit_degradation
   582 H2O + 582 ATP + PAS_chr2-1_0191_subunit => 582 H+ + 582 Phosphate + 11 L-Glutamine + 21 L-Glutamate + 582 ADP + 8 L-Methionine + 37 L-Serine + 39 L-Alanine + 28 L-Aspartate + 36 Glycine + 26 L-Asparagine + 15 L-Arginine + 2 L-Tryptophan + 15 L-Phenylalanine + 32 L-Lysine + 27 L-Tyrosine + 25 L-Threonine + 4 L-Cysteine + 44 L-Leucine + 5 L-Histidine + 34 L-Valine + 18 L-Proline + 22 L-Isoleucine  (cytoplasm)

11586. PAS_chr2-1_0198 folding into c (PAS_chr2-1_0198_folding_c)
   PAS_chr2-1_0198_peptide => PAS_chr2-1_0198_folding  (cytoplasm)

11587. PAS_chr2-1_0198 Misfolding (PAS_chr2-1_0198_misfold_c)
   PAS_chr2-1_0198_folding => PAS_chr2-1_0198_misfolding  (cytoplasm)

11588. PAS_chr2-1_0198 Misfolding (PAS_chr2-1_0198_degradation_misfolding_c)
   PAS_chr2-1_0198_misfolding => PAS_chr2-1_0198_subunit  (cytoplasm)

11589. r_PAS_chr2-1_0198_subunit_degradation
   514 H2O + 514 ATP + PAS_chr2-1_0198_subunit => 514 H+ + 514 Phosphate + 21 L-Glutamine + 27 L-Glutamate + 514 ADP + 3 L-Methionine + 24 L-Serine + 24 L-Alanine + 26 L-Aspartate + 25 Glycine + 10 L-Asparagine + 20 L-Arginine + 6 L-Tryptophan + 21 L-Phenylalanine + 29 L-Lysine + 12 L-Tyrosine + 24 L-Threonine + 2 L-Cysteine + 35 L-Leucine + 12 L-Histidine + 32 L-Valine + 27 L-Proline + 17 L-Isoleucine  (cytoplasm)

11590. PAS_chr2-1_0199_Post_translation_PSTA_sec_RAC_complex
   PAS_chr2-1_0199_peptide => PAS_chr2-1_0199_translocate_1  (cytoplasm)

11591. PAS_chr2-1_0199_Post_translation_PSTA_sec_Ssa1_Ydj1_Snl1_complex
   H2O + ATP + PAS_chr2-1_0199_translocate_1 => H+ + Phosphate + ADP + PAS_chr2-1_0199_translocate_2  (cytoplasm)

11592. PAS_chr2-1_0199_Post_translation_PSTA_sec_SEC61SEC63C_complex
   PAS_chr2-1_0199_translocate_2 => PAS_chr2-1_0199_translocate_3  (cytoplasm)

11593. PAS_chr2-1_0202 folding into c (PAS_chr2-1_0202_folding_c)
   PAS_chr2-1_0202_peptide => PAS_chr2-1_0202_folding  (cytoplasm)

11594. PAS_chr2-1_0202 Misfolding (PAS_chr2-1_0202_misfold_c)
   PAS_chr2-1_0202_folding => PAS_chr2-1_0202_misfolding  (cytoplasm)

11595. PAS_chr2-1_0202 Misfolding (PAS_chr2-1_0202_degradation_misfolding_c)
   PAS_chr2-1_0202_misfolding => PAS_chr2-1_0202_subunit  (cytoplasm)

11596. r_PAS_chr2-1_0202_subunit_degradation
   501 H2O + 501 ATP + PAS_chr2-1_0202_subunit => 501 H+ + 501 Phosphate + 12 L-Glutamine + 28 L-Glutamate + 501 ADP + 11 L-Methionine + 42 L-Serine + 9 L-Alanine + 31 L-Aspartate + 15 Glycine + 18 L-Asparagine + 9 L-Arginine + 5 L-Tryptophan + 29 L-Phenylalanine + 28 L-Lysine + 18 L-Tyrosine + 21 L-Threonine + 5 L-Cysteine + 39 L-Leucine + 11 L-Histidine + 19 L-Valine + 15 L-Proline + 22 L-Isoleucine  (cytoplasm)

11597. PAS_chr2-1_0209 folding into c (PAS_chr2-1_0209_folding_c)
   PAS_chr2-1_0209_peptide => PAS_chr2-1_0209_folding  (cytoplasm)

11598. PAS_chr2-1_0209 Misfolding (PAS_chr2-1_0209_misfold_c)
   PAS_chr2-1_0209_folding => PAS_chr2-1_0209_misfolding  (cytoplasm)

11599. PAS_chr2-1_0209 Misfolding (PAS_chr2-1_0209_degradation_misfolding_c)
   PAS_chr2-1_0209_misfolding => PAS_chr2-1_0209_subunit  (cytoplasm)

11600. r_PAS_chr2-1_0209_subunit_degradation
   1006 H2O + 1006 ATP + PAS_chr2-1_0209_subunit => 1006 H+ + 1006 Phosphate + 32 L-Glutamine + 47 L-Glutamate + 1006 ADP + 19 L-Methionine + 68 L-Serine + 51 L-Alanine + 46 L-Aspartate + 42 Glycine + 43 L-Asparagine + 34 L-Arginine + 10 L-Tryptophan + 32 L-Phenylalanine + 50 L-Lysine + 35 L-Tyrosine + 34 L-Threonine + 13 L-Cysteine + 90 L-Leucine + 14 L-Histidine + 35 L-Valine + 27 L-Proline + 53 L-Isoleucine  (cytoplasm)

11601. PAS_chr2-1_0212_Post_translation_PSTA_sec_RAC_complex
   PAS_chr2-1_0212_peptide => PAS_chr2-1_0212_translocate_1  (cytoplasm)

11602. PAS_chr2-1_0212_Post_translation_PSTA_sec_Ssa1_Ydj1_Snl1_complex
   H2O + ATP + PAS_chr2-1_0212_translocate_1 => H+ + Phosphate + ADP + PAS_chr2-1_0212_translocate_2  (cytoplasm)

11603. PAS_chr2-1_0212_Post_translation_PSTA_sec_SEC61SEC63C_complex
   PAS_chr2-1_0212_translocate_2 => PAS_chr2-1_0212_translocate_3  (cytoplasm)

11604. PAS_chr2-1_0221 folding into c (PAS_chr2-1_0221_folding_c)
   PAS_chr2-1_0221_peptide => PAS_chr2-1_0221_folding  (cytoplasm)

11605. PAS_chr2-1_0221 Misfolding (PAS_chr2-1_0221_misfold_c)
   PAS_chr2-1_0221_folding => PAS_chr2-1_0221_misfolding  (cytoplasm)

11606. PAS_chr2-1_0221 Misfolding (PAS_chr2-1_0221_degradation_misfolding_c)
   PAS_chr2-1_0221_misfolding => PAS_chr2-1_0221_subunit  (cytoplasm)

11607. r_PAS_chr2-1_0221_subunit_degradation
   533 H2O + 533 ATP + PAS_chr2-1_0221_subunit => 533 H+ + 533 Phosphate + 9 L-Glutamine + 28 L-Glutamate + 533 ADP + 8 L-Methionine + 19 L-Serine + 32 L-Alanine + 26 L-Aspartate + 25 Glycine + 22 L-Asparagine + 11 L-Arginine + 7 L-Tryptophan + 23 L-Phenylalanine + 37 L-Lysine + 20 L-Tyrosine + 26 L-Threonine + 6 L-Cysteine + 44 L-Leucine + 8 L-Histidine + 18 L-Valine + 15 L-Proline + 27 L-Isoleucine  (cytoplasm)